Lactobacillus plantarum WCFS1 SEED model (ModelSEED/ProjectNotebooks): Glycerol and Glycerol-3-phosphate Uptake and Utilization
Organism: Lactiplantibacillus plantarum WCFS1
6 reactions and 8 genes.

- ATP + Glycerol ⇌ ADP + Glycerol-3-phosphate in the cytosol. ATP:glycerol 3-phosphotransferase (EC 2.7.1.30), encoded by peg.311 or peg.705.
- FAD + Glycerol-3-phosphate ⇌ Glycerone-phosphate + FADH2 in the cytosol. sn-Glycerol-3-phosphate:(acceptor) 2-oxidoreductase (EC 1.1.99.5), encoded by peg.312.
- NADP + Glycerol-3-phosphate ⇌ NADPH + H+ + Glycerone-phosphate in the cytosol. sn-Glycerol-3-phosphate:NADP+ 2-oxidoreductase (EC 1.1.1.94), encoded by peg.641.
- NAD + Glycerol-3-phosphate ⇌ NADH + H+ + Glycerone-phosphate in the cytosol. sn-Glycerol-3-phosphate:NAD+ 2-oxidoreductase (EC 1.1.1.8), encoded by peg.641.
- H2O + Glycerophosphoethanolamine ⇌ Glycerol-3-phosphate + Aminoethanol in the cytosol. sn-Glycero-3-phosphoethanolamine glycerophosphohydrolase (EC 3.1.4.2), encoded by peg.1102 or peg.1308 or peg.1948 or peg.2138.
- H2O + Glycerophosphocholine ⇌ Glycerol-3-phosphate + Choline in the cytosol. sn-Glycero-3-phosphocholine glycerophosphohydrolase (EC 3.1.4.2), encoded by peg.1102 or peg.1308 or peg.1948 or peg.2138.